Cardiolipin Biosynthesis CL(8:0/a-17:0/i-17:0/22:0) (SMP0418526)

Organism: Mus musculus
Category: Metabolite Pathway / Metabolic

Summary
Cardiolipin (CL) is an important component of the inner mitochondrial membrane where it constitutes about 20% of the total lipid composition. It is essential for the optimal function of numerous enzymes that are involved in mitochondrial energy metabolism (Wikipedia). Cardiolipin biosynthesis occurs mainly in the mitochondria, but there also exists an alternative synthesis route for CDP-diacylglycerol that takes place in the endoplasmic reticulum. This second route may supplement this pathway. All membrane-localized enzymes are coloured dark green in the image. First, dihydroxyacetone phosphate (or glycerone phosphate) from glycolysis is used by the cytosolic enzyme glycerol-3-phosphate dehydrogenase [NAD(+)] to synthesize sn-glycerol 3-phosphate. Second, the mitochondrial outer membrane enzyme glycerol-3-phosphate acyltransferase esterifies an acyl-group to the sn-1 position of sn-glycerol 3-phosphate to form 1-acyl-sn-glycerol 3-phosphate (lysophosphatidic acid or LPA). Third, the enzyme 1-acyl-sn-glycerol-3-phosphate acyltransferase converts LPA into phosphatidic acid (PA or 1,2-diacyl-sn-glycerol 3-phosphate) by esterifying an acyl-group to the sn-2 position of the glycerol backbone. PA is then transferred to the inner mitochondrial membrane to continue cardiolipin synthesis. Fourth, magnesium-dependent phosphatidate cytidylyltransferase catalyzes the conversion of PA into CDP-diacylglycerol. Fifth, CDP-diacylglycerol--glycerol-3-phosphate 3-phosphatidyltransferase synthesizes phosphatidylglycerophosphate (PGP). Sixth, phosphatidylglycerophosphatase and protein-tyrosine phosphatase dephosphorylates PGP to form phosphatidylglycerol (PG). Last, cardiolipin synthase catalyzes the synthesis of cardiolipin by transferring a phosphatidyl group from a second CDP-diacylglycerol to PG. It requires a divalent metal cation cofactor.

References
PMID 3027100, PMID 3755721, PMID 3015943, PMID 1721057, PMID 16682971, PMID 16141072